One subsystem of Lactobacillus silagei JCM 19001 strain IWT126 (Tjmoutinho/Lactobacillus), a genome-scale metabolic model of Secundilactobacillus silagei JCM 19001: 6 reactions and 8 genes.
The model file names no subsystems; reactions are grouped by the subsystem or pathway that their identifiers have in BiGG, VMH, KEGG or MetaCyc, so a group may be only a fragment of its pathway.

- H2O + H+ + 2-Phenylacetamide ⇌ NH3 + PACT in the cytosol. 2-phenylacetamide amidohydrolase (EC 3.5.1.4), encoded by 1302250_._4_._peg_._2425.
- NAD + CoA + Acetaldehyde ⇌ NADH + Acetyl-CoA + H+ in the cytosol. acetaldehyde:NAD+ oxidoreductase (CoA-acetylating) (EC 1.2.1.10), encoded by 1302250_._4_._peg_._1530.
- H2O + 2-Hydroxy-6-oxonona-2,4-diene-1,9-dioate → Succinate + H+ + Oxopent-4-enoate in the cytosol. 2-Hydroxy-6-oxonona-2,4-diene-1,9-dioate succinylhydrolase (EC 3.7.1.-, 3.7.1.14), encoded by 1302250_._4_._peg_._495.
- H2O + 2-Hydroxy-6-ketononatrienedioate → H+ + Fumarate + Oxopent-4-enoate in the cytosol. 2-hydroxy-6-ketononotrienedioate hydrolase (EC 3.7.1.-, 3.7.1.14), encoded by 1302250_._4_._peg_._495.
- NAD + 4 H+ + (3S)-3-Hydroxyadipyl-CoA ⇌ NADH + 3-Oxoadipyl-CoA in the cytosol. (S)-3-hydroxyacyl-CoA:NAD+ oxidoreductase (EC 1.1.1.157, 1.1.1.35), encoded by (1302250_._4_._peg_._197 or 1302250_._4_._peg_._2140 or 1302250_._4_._peg_._232) or (1302250_._4_._peg_._197 or 1302250_._4_._peg_._2140 or 1302250_._4_._peg_._232).
- 2-Oxoglutarate + L-Phenylalanine ⇌ L-Glutamate + Phenylpyruvate in the cytosol. L-Phenylalanine:2-oxoglutarate aminotransferase (EC 2.6.1.1, 2.6.1.5, 2.6.1.57), encoded by 1302250_._4_._peg_._1 or 1302250_._4_._peg_._2384.

Subsystem: Phenylalanine metabolism